GCA_010120595.1 (dienerlab/2026_strain_course): L-homocysteine biosynthesis
Organism: an organism or community that the file does not name
4 reactions and 3 genes.

1. Acetyl-CoA:L-homoserine O-acetyltransferase, EC 2.3.1.31
   Acetyl-CoA + L-Homoserine → CoA + O-Acetyl-L-homoserine  (cytosol)
   Genes: CP038020_1_1753

2. O-acetyl-L-homoserine:methanethiol 3-amino-3-carboxypropyltransferase, EC 2.5.1.49
   MTTL + O-Acetyl-L-homoserine → H+ + L-Methionine + Acetate  (cytosol)
   Genes: CP038020_1_1560

3. O-acetyl-L-homoserine:hydrogen sulfide S-(3-amino-3-carboxypropyl)transferase, EC 2.5.1.49
   O-Acetyl-L-homoserine + H2S → Acetate + Homocysteine  (cytosol)
   Genes: CP038020_1_1560

4. O3-acetyl-L-serine:thiosulfate 2-amino-2-carboxyethyltransferase (reducing, L-cysteine-forming), EC 2.5.1.49
   O-Acetyl-L-serine + H2S2O3 + trdrd → H+ + Acetate + L-Cysteine + Sulfite + trdox  (cytosol)
   Genes: CP038020_1_1560 or CP038020_1_829